photorespiration II in Diaphorobacter nitroreducens
Subsystem of Diaphorobacter-nitroreducens (paromita98/RECONSTRUCTION-OF-GENOME-SCALE-METABOLIC-MODEL), a genome-scale metabolic model of Diaphorobacter nitroreducens. It holds 8 reactions and 8 genes.

1. Glycolate:NAD+ oxidoreductase, EC 1.1.1.26
   NAD + Glycolate => H+ + Glyoxalate + NADH  (cytosol)
   Genes: NZ_CP016278_1_1204341_1205324

2. D-Glycerate:NAD+ 2-oxidoreductase, EC 1.1.1.26
   NAD + Glycerate <=> H+ + NADH + Hydroxypyruvate  (cytosol)
   Genes: NZ_CP016278_1_1204341_1205324 or NZ_CP016278_1_1577357_1576389 or NZ_CP016278_1_3751993_3752910

3. ATP:(R)-glycerate 2-phosphotransferase, EC 2.7.1.165
   ATP + Glycerate => H+ + ADP + 2-Phospho-D-glycerate  (cytosol)
   Genes: NZ_CP016278_1_2099935_2098640

4. 2-Phospho-D-glycerate 2,3-phosphomutase, EC 5.4.2.11, 3.1.3.13
   2-Phospho-D-glycerate <=> 3-Phosphoglycerate  (cytosol)
   Genes: NZ_CP016278_1_3973718_3973029

5. Glycolate oxidase, EC 1.1.99.14
   Glycolate + Ubiquinone-8 => Glyoxalate + Ubiquinol-8  (cytosol)
   Genes: NZ_CP016278_1_3042145_3040916 and NZ_CP016278_1_3044060_3042978

6. Glycolate:(FAD) 2-oxidoreductase, EC 1.1.99.14
   H+ + FAD + Glycolate => Glyoxalate + FADH2  (cytosol)
   Genes: NZ_CP016278_1_3042145_3040916 and NZ_CP016278_1_3044060_3042978

7. 5,10-Methylenetetrahydrofolate:glycine hydroxymethyltransferase, EC 2.1.2.1
   H2O + Glycine + 5-10-Methylenetetrahydrofolate <=> L-Serine + Tetrahydrofolate  (cytosol)
   Genes: NZ_CP016278_1_657454_656216

8. 5,10-methylenetetrahydromethanopterin:glycine hydroxymethyltransferase, EC 2.1.2.1
   L-Serine + H4MPT => H2O + Glycine + 5,10-Methylenetetrahydromethanopterin  (cytosol)
   Genes: NZ_CP016278_1_657454_656216

Genes: NZ_CP016278_1_1204341_1205324, NZ_CP016278_1_657454_656216, NZ_CP016278_1_1577357_1576389, NZ_CP016278_1_3751993_3752910, NZ_CP016278_1_3973718_3973029, NZ_CP016278_1_2099935_2098640, NZ_CP016278_1_3042145_3040916, NZ_CP016278_1_3044060_3042978